One subsystem of AGORA 1.03 Clostridium difficile R20291, a genome-scale metabolic model of Clostridium difficile R20291: 172 reactions and 21 genes (part 1 of 2).

reaction | equation | compartment | EC | gene rule | PMID
1,3-propanediol dehydrogenase, reversible | 3-Hydroxypropanal + proton + Nicotinamide adenine dinucleotide - reduced ⇌ Propane-1,3-diol + Nicotinamide adenine dinucleotide | cytosol | - | 645463.20.peg.299 | -
14-methyl-hexa-decanoyl-ACP[acyl-carrier-protein] transferase | 14-methyl-hexa-decanoyl-ACP + Coenzyme A ⇌ acyl carrier protein + fa12coa,Anteiso-C17:0 CoA Anteisoheptadecanoyl-CoA | cytosol | - | 645463.20.peg.1095 | -
2-methylbutanoyl-CoA[acyl-carrier-protein] transferase | 2-methylbutanoyl-CoA(4-) + acyl carrier protein ⇌ 2-methylbutanoyl-ACP,2-methylbutyryl-ACP + Coenzyme A | cytosol | - | 645463.20.peg.1095 | -
12-methyl-tetra-decanoyl-ACP[acyl-carrier-protein] transferase | 12-methyl-tetra-decanoyl-ACP + Coenzyme A ⇌ acyl carrier protein + fa4coa,Anteiso-C15:0 CoA Anteisopentadecanoyl-CoA | cytosol | - | 645463.20.peg.1095 | -
2-methylpropionyl-CoA[acyl-carrier-protein] transferase | acyl carrier protein + isobutyryl-CoA(4-) ⇌ 2-methylpropionyl-ACP,isobutyryl-ACP + Coenzyme A | cytosol | - | 645463.20.peg.1095 | -
14-methyl-pentadecanoyl-ACP[acyl-carrier-protein] transferase | 14-methyl-pentadecanoyl-ACP + Coenzyme A ⇌ acyl carrier protein + fa6coa,Iso-C16:0 CoA Isohexadecanoyl-CoA | cytosol | - | 645463.20.peg.1095 | -
15-methyl-hexa-decanoyl-ACP[acyl-carrier-protein] transferase | 15-methyl-hexa-decanoyl-ACP + Coenzyme A ⇌ acyl carrier protein + fa11coa, Iso-C17:0 CoA Isoheptadecanoyl-CoA | cytosol | - | 645463.20.peg.1095 | -
13-methyl-tetra-decanoyl-ACP[acyl-carrier-protein] transferase | 13-methyl-tetra-decanoyl-ACP + Coenzyme A ⇌ acyl carrier protein + fa3coa,Iso-C15:0 CoA Isopentadecanoyl-CoA | cytosol | - | 645463.20.peg.1095 | -
12-methyl-tridecanoyl-ACP[acyl-carrier-protein] transferase | 12-methyl-tridecanoyl-ACP + Coenzyme A ⇌ acyl carrier protein + fa1coa,Iso-C14:0 CoA Isotetradecanoyl-CoA | cytosol | - | 645463.20.peg.1095 | -
3-methylbutanoyl-CoA[acyl-carrier-protein] transferase | acyl carrier protein + Isovaleryl-CoA ⇌ 3-methylbutanoyl-ACP,isovaleryl-ACP + Coenzyme A | cytosol | - | 645463.20.peg.1095 | -
hexadecanoyl-ACP[acyl-carrier-protein] transferase | Coenzyme A + Palmitoyl-ACP (n-C16:0ACP) ⇌ acyl carrier protein + Palmitoyl-CoA (n-C16:0CoA) | cytosol | - | 645463.20.peg.1095 | -
stearyl-ACP[acyl-carrier-protein] transferase | Coenzyme A + Octadecanoyl-ACP (n-C18:0ACP) ⇌ acyl carrier protein + Stearoyl-CoA (n-C18:0CoA) | cytosol | - | 645463.20.peg.1095 | -
tetradecanoyl-ACP[acyl-carrier-protein] transferase | Coenzyme A + Myristoyl-ACP (n-C14:0ACP) ⇌ acyl carrier protein + Tetradecanoyl-CoA (n-C14:0CoA) | cytosol | - | 645463.20.peg.1095 | -
myristoyl-1-acylglycerol-3-phosphate O-acyltransferase | 1-tetradecanoyl-sn-glycerol 3-phosphate + Tetradecanoyl-CoA (n-C14:0CoA) → Coenzyme A + 1,2-ditetradecanoyl-sn-glycerol 3-phosphate | cytosol | - | 645463.20.peg.1747 or 645463.20.peg.1851 | -
CDP-diacylglycerol synthetase (n-C14:0) | CTP + proton + 1,2-ditetradecanoyl-sn-glycerol 3-phosphate → CDP-1,2-ditetradecanoylglycerol + Diphosphate | cytosol | 2.7.7.41 | 645463.20.peg.2212 | -
Phosphatidylglycerol synthase (n-C14:0) | CDP-1,2-ditetradecanoylglycerol + Glycerol 3-phosphate → CMP + proton + Phosphatidylglycerophosphate (ditetradecanoyl, n-C14:0) | cytosol | - | 645463.20.peg.1252 | -
phosphatidylglycerol phosphate phosphatase (n-C14:0) | Water + Phosphatidylglycerophosphate (ditetradecanoyl, n-C14:0) → Phosphatidylglycerol (ditetradecanoyl, n-C14:0) + hydrogenphosphate | cytosol | - | 645463.20.peg.2773 | -
myristoyl-cardiolipin synthase | 2 Phosphatidylglycerol (ditetradecanoyl, n-C14:0) ⇌ cardiolipin (tetratetradecanoyl, n-C14:0) + Glycerol | cytosol | - | 645463.20.peg.3472 or 645463.20.peg.210 | -
palmitoyl-cardiolipin synthase | 2 Phosphatidylglycerol (dihexadecanoyl, n-C16:0) ⇌ cardiolipin (tetrahexadecanoyl, n-C16:0) + Glycerol | cytosol | - | 645463.20.peg.3472 or 645463.20.peg.210 | -
stearoyl-cardiolipin synthase | 2 Phosphatidylglycerol (dioctadecanoyl, n-C18:0) ⇌ cardiolipin (tetraoctadecanoyl, n-C18:0) + Glycerol | cytosol | - | 645463.20.peg.3472 or 645463.20.peg.210 | -
anteisopentadecanoyl-cardiolipin synthase | 2 Phosphatidylglycerol (12-methyl-tetradecanoyl, anteiso-C15) ⇌ cardiolipin (12-methyl-tetradecanoyl, anteiso-C15) + Glycerol | cytosol | - | 645463.20.peg.3472 or 645463.20.peg.210 | -
anteisoheptadecanoyl-cardiolipin synthase | 2 Phosphatidylglycerol (14-methyl-hexadecanoyl, anteiso-C17) ⇌ cardiolipin (14-methyl-hexadecanoyl, anteiso-C17) + Glycerol | cytosol | - | 645463.20.peg.3472 or 645463.20.peg.210 | -
isotetradecanoyl-cardiolipin synthase | 2 Phosphatidylglycerol (12-methyltridecanoyl, iso-C14) ⇌ cardiolipin (12-methyl-tridecanoyl, iso-C14) + Glycerol | cytosol | - | 645463.20.peg.3472 or 645463.20.peg.210 | -
isopentadecanoyl-cardiolipin synthase | 2 Phosphatidylglycerol (13-methyltetradecanoyl, iso-C15) ⇌ cardiolipin (13-methyl-tetradecanoyl, iso-C15) + Glycerol | cytosol | - | 645463.20.peg.3472 or 645463.20.peg.210 | -
isohexadecanoyl-cardiolipin synthase | 2 Phosphatidylglycerol (14-methylpentadecanoyl, iso-C16) ⇌ cardiolipin (14-methyl-pentadecanoyl, iso-C16) + Glycerol | cytosol | - | 645463.20.peg.3472 or 645463.20.peg.210 | -
isoheptadecanoyl-cardiolipin synthase | 2 Phosphatidylglycerol (15-methyl-hexadecanoyl, iso-C17) ⇌ cardiolipin (15-methyl-hexadecanoyl, iso-C17) + Glycerol | cytosol | - | 645463.20.peg.3472 or 645463.20.peg.210 | -
Glycerol Kinase | ATP + Glycerol → ADP + Glycerol 3-phosphate + proton | cytosol | 2.7.1.30 | 645463.20.peg.1312 or 645463.20.peg.734 | -
glycerol-3-phosphate acyltransferase (C12:0) | Dodecanoyl-ACP (n-C12:0ACP) + Glycerol 3-phosphate → 1-acyl-sn-glycerol 3-phosphate(2-) + acyl carrier protein | cytosol | 2.3.1.15 | 645463.20.peg.2714 and 645463.20.peg.1092 | -
1-tetradecanoyl-sn-glycerol 3-phosphate O-acyltransferase (n-C12:0) | 1-acyl-sn-glycerol 3-phosphate(2-) + Dodecanoyl-ACP (n-C12:0ACP) → acyl carrier protein + 1,2-didodecanoyl-sn-glycerol 3-phosphate | cytosol | 2.3.1.51 | 645463.20.peg.1747 or 645463.20.peg.1851 | -
CDP-diacylglycerol synthetase (n-C12:0) | CTP + proton + 1,2-didodecanoyl-sn-glycerol 3-phosphate → CDP-1,2-didodecanoylglycerol + Diphosphate | cytosol | 2.7.7.41 | 645463.20.peg.2212 | -
Phosphatidylglycerol synthase (n-C12:0) | CDP-1,2-didodecanoylglycerol + Glycerol 3-phosphate → CMP + proton + Phosphatidylglycerophosphate (didodecanoyl, n-C12:0) | cytosol | 2.7.8.5 | 645463.20.peg.1252 | -
phosphatidylglycerol phosphate phosphatase (n-C14:0) | Water + Phosphatidylglycerophosphate (didodecanoyl, n-C12:0) → Phosphatidylglycerol (didodecanoyl, n-C12:0) + hydrogenphosphate | cytosol | 3.1.3.27 | 645463.20.peg.2773 | -
Phosphatidylserine syntase (n-C12:0) | CDP-1,2-didodecanoylglycerol + L-serine → CMP + proton + phosphatidylserine (didodecanoyl, n-C12:0) | cytosol | 2.7.8.8 | - | -
Phosphatidylserine decarboxylase (n-C12:0) | proton + phosphatidylserine (didodecanoyl, n-C12:0) → carbon dioxide + phosphatidylethanolamine (didodecanoyl, n-C12:0) | cytosol | 4.1.1.65 | - | -
Lysophospholipase L1 (2-acylglycerophosphotidate, n-C12:0) | 1-acyl-sn-glycerol 3-phosphate(2-) + Water → laurate + Glycerol 3-phosphate + proton | cytosol | - | 645463.20.peg.1583 or 645463.20.peg.1586 | -
glycerol-3-phosphate acyltransferase (C14:0) | Glycerol 3-phosphate + Myristoyl-ACP (n-C14:0ACP) → 1-tetradecanoyl-sn-glycerol 3-phosphate + acyl carrier protein | cytosol | 2.3.1.15 | 645463.20.peg.2714 and 645463.20.peg.1092 | -
1-tetradecanoyl-sn-glycerol 3-phosphate O-acyltransferase (n-C14:0) | 1-tetradecanoyl-sn-glycerol 3-phosphate + Myristoyl-ACP (n-C14:0ACP) → acyl carrier protein + 1,2-ditetradecanoyl-sn-glycerol 3-phosphate | cytosol | 2.3.1.51 | 645463.20.peg.1747 or 645463.20.peg.1851 | -
Lysophospholipase L1 (2-acylglycerophosphotidate, n-C14:0) | 1-tetradecanoyl-sn-glycerol 3-phosphate + Water → Glycerol 3-phosphate + proton + tetradecanoate (n-C14:0) | cytosol | - | 645463.20.peg.1583 or 645463.20.peg.1586 | -
glycerol-3-phosphate acyltransferase (C14:1) | Glycerol 3-phosphate + cis-tetradec-7-enoyl-[acyl-carrier protein] (n-C14:1) → 1-tetradec-7-enoyl-sn-glycerol 3-phosphate + acyl carrier protein | cytosol | 2.3.1.15 | 645463.20.peg.2714 and 645463.20.peg.1092 | -
1-tetradec-7-enoyl-sn-glycerol 3-phosphate O-acyltransferase (n-C14:1) | 1-tetradec-7-enoyl-sn-glycerol 3-phosphate + cis-tetradec-7-enoyl-[acyl-carrier protein] (n-C14:1) → acyl carrier protein + 1,2-ditetradec-7-enoyl-sn-glycerol 3-phosphate | cytosol | 2.3.1.51 | 645463.20.peg.1747 or 645463.20.peg.1851 | -
CDP-diacylglycerol synthetase (n-C14:1) | CTP + proton + 1,2-ditetradec-7-enoyl-sn-glycerol 3-phosphate → CDP-1,2-ditetradec-7-enoylglycerol + Diphosphate | cytosol | 2.7.7.41 | 645463.20.peg.2212 | -
Phosphatidylglycerol synthase (n-C14:1) | CDP-1,2-ditetradec-7-enoylglycerol + Glycerol 3-phosphate → CMP + proton + Phosphatidylglycerophosphate (ditetradec-7-enoyl, n-C14:1) | cytosol | - | 645463.20.peg.1252 | -
phosphatidylglycerol phosphate phosphatase (n-C14:1) | Water + Phosphatidylglycerophosphate (ditetradec-7-enoyl, n-C14:1) → Phosphatidylglycerol (ditetradec-7-enoyl, n-C14:1) + hydrogenphosphate | cytosol | - | 645463.20.peg.2773 | -
Lysophospholipase L1 (2-acylglycerophosphotidate, n-C14:1) | 1-tetradec-7-enoyl-sn-glycerol 3-phosphate + Water → Glycerol 3-phosphate + proton + tetradecenoate (n-C14:1) | cytosol | - | 645463.20.peg.1583 or 645463.20.peg.1586 | -
glycerol-3-phosphate acyltransferase (C16:0) | Glycerol 3-phosphate + Palmitoyl-ACP (n-C16:0ACP) → 1-hexadecanoyl-sn-glycerol 3-phosphate + acyl carrier protein | cytosol | 2.3.1.15 | 645463.20.peg.2714 and 645463.20.peg.1092 | -
palmitoyl-1-acylglycerol-3-phosphate O-acyltransferase | 1-hexadecanoyl-sn-glycerol 3-phosphate + Palmitoyl-CoA (n-C16:0CoA) → Coenzyme A + 1,2-dihexadecanoyl-sn-glycerol 3-phosphate | cytosol | - | 645463.20.peg.1747 or 645463.20.peg.1851 | -
CDP-diacylglycerol synthetase (n-C16:0) | CTP + proton + 1,2-dihexadecanoyl-sn-glycerol 3-phosphate → CDP-1,2-dihexadecanoylglycerol + Diphosphate | cytosol | 2.7.7.41 | 645463.20.peg.2212 | -
Phosphatidylglycerol synthase (n-C16:0) | CDP-1,2-dihexadecanoylglycerol + Glycerol 3-phosphate → CMP + proton + Phosphatidylglycerophosphate (dihexadecanoyl, n-C16:0) | cytosol | 2.7.8.5 | 645463.20.peg.1252 | -
phosphatidylglycerol phosphate phosphatase (n-C16:0) | Water + Phosphatidylglycerophosphate (dihexadecanoyl, n-C16:0) → Phosphatidylglycerol (dihexadecanoyl, n-C16:0) + hydrogenphosphate | cytosol | 3.1.3.27 | 645463.20.peg.2773 | -
Phosphatidylserine syntase (n-C16:0) | CDP-1,2-dihexadecanoylglycerol + L-serine → CMP + proton + phosphatidylserine (dihexadecanoyl, n-C16:0) | cytosol | 2.7.8.8 | - | -
Phosphatidylserine decarboxylase (n-C16:0) | proton + phosphatidylserine (dihexadecanoyl, n-C16:0) → carbon dioxide + phosphatidylethanolamine (dihexadecanoyl, n-C16:0) | cytosol | 4.1.1.65 | - | -
1-hexadecanoyl-sn-glycerol 3-phosphate O-acyltransferase (n-C16:0) | 1-hexadecanoyl-sn-glycerol 3-phosphate + Palmitoyl-ACP (n-C16:0ACP) → acyl carrier protein + 1,2-dihexadecanoyl-sn-glycerol 3-phosphate | cytosol | 2.3.1.51 | 645463.20.peg.1747 or 645463.20.peg.1851 | -
Lysophospholipase L1 (2-acylglycerophosphotidate, n-C16:0) | 1-hexadecanoyl-sn-glycerol 3-phosphate + Water → Glycerol 3-phosphate + proton + Hexadecanoate (n-C16:0) | cytosol | - | 645463.20.peg.1583 or 645463.20.peg.1586 | -
glycerol-3-phosphate acyltransferase (C16:1) | Glycerol 3-phosphate + cis-hexadec-9-enoyl-[acyl-carrier protein] (n-C16:1) → 1-hexadec-9-enoyl-sn-glycerol 3-phosphate + acyl carrier protein | cytosol | 2.3.1.15 | 645463.20.peg.2714 and 645463.20.peg.1092 | -
1-hexadec-7-enoyl-sn-glycerol 3-phosphate O-acyltransferase (n-C16:1) | 1-hexadec-9-enoyl-sn-glycerol 3-phosphate + cis-hexadec-9-enoyl-[acyl-carrier protein] (n-C16:1) → acyl carrier protein + 1,2-dihexadec-9-enoyl-sn-glycerol 3-phosphate | cytosol | 2.3.1.51 | 645463.20.peg.1747 or 645463.20.peg.1851 | -
CDP-diacylglycerol synthetase (n-C16:1) | CTP + proton + 1,2-dihexadec-9-enoyl-sn-glycerol 3-phosphate → CDP-1,2-dihexadec-9-enoylglycerol + Diphosphate | cytosol | 2.7.7.41 | 645463.20.peg.2212 | -
Phosphatidylglycerol synthase (n-C16:1) | CDP-1,2-dihexadec-9-enoylglycerol + Glycerol 3-phosphate → CMP + proton + Phosphatidylglycerophosphate (dihexadec-9-enoyl, n-C16:1) | cytosol | 2.7.8.5 | 645463.20.peg.1252 | -
phosphatidylglycerol phosphate phosphatase (n-C16:1) | Water + Phosphatidylglycerophosphate (dihexadec-9-enoyl, n-C16:1) → Phosphatidylglycerol (dihexadec-9-enoyl, n-C16:1) + hydrogenphosphate | cytosol | 3.1.3.27 | 645463.20.peg.2773 | -
Lysophospholipase L1 (2-acylglycerophosphotidate, n-C16:1) | 1-hexadec-9-enoyl-sn-glycerol 3-phosphate + Water → Glycerol 3-phosphate + proton + Hexadecenoate (n-C16:1) | cytosol | - | 645463.20.peg.1583 or 645463.20.peg.1586 | -
glycerol-3-phosphate acyltransferase (C18:0) | Glycerol 3-phosphate + Octadecanoyl-ACP (n-C18:0ACP) → 1-octadecanoyl-sn-glycerol 3-phosphate + acyl carrier protein | cytosol | 2.3.1.15 | 645463.20.peg.2714 and 645463.20.peg.1092 | -
stearoyl-1-acylglycerol-3-phosphate O-acyltransferase | 1-octadecanoyl-sn-glycerol 3-phosphate + Stearoyl-CoA (n-C18:0CoA) → Coenzyme A + 1,2-dioctadecanoyl-sn-glycerol 3-phosphate | cytosol | - | 645463.20.peg.1747 or 645463.20.peg.1851 | -
CDP-diacylglycerol synthetase (n-C18:0) | CTP + proton + 1,2-dioctadecanoyl-sn-glycerol 3-phosphate → CDP-1,2-dioctadecanoylglycerol + Diphosphate | cytosol | 2.7.7.41 | 645463.20.peg.2212 | -
Phosphatidylglycerol synthase (n-C18:0) | CDP-1,2-dioctadecanoylglycerol + Glycerol 3-phosphate → CMP + proton + Phosphatidylglycerophosphate (dioctadecanoyl, n-C18:0) | cytosol | 2.7.8.5 | 645463.20.peg.1252 | -
phosphatidylglycerol phosphate phosphatase (n-C18:0) | Water + Phosphatidylglycerophosphate (dioctadecanoyl, n-C18:0) → Phosphatidylglycerol (dioctadecanoyl, n-C18:0) + hydrogenphosphate | cytosol | 3.1.3.27 | 645463.20.peg.2773 | -
Phosphatidylserine syntase (n-C18:0) | CDP-1,2-dioctadecanoylglycerol + L-serine → CMP + proton + phosphatidylserine (dioctadecanoyl, n-C18:0) | cytosol | 2.7.8.8 | - | -
Phosphatidylserine decarboxylase (n-C18:0) | proton + phosphatidylserine (dioctadecanoyl, n-C18:0) → carbon dioxide + phosphatidylethanolamine (dioctadecanoyl, n-C18:0) | cytosol | 4.1.1.65 | - | -
Phosphatidate phosphatase (n-C18:0) | Water + 1,2-dioctadecanoyl-sn-glycerol 3-phosphate → 1,2-Diacyl-sn-glycerol (dioctadecanoyl, n-C18:0) + hydrogenphosphate | cytosol | - | - | -
diacylglycerol kinase (n-C18:0) | 1,2-Diacyl-sn-glycerol (dioctadecanoyl, n-C18:0) + ATP → ADP + proton + 1,2-dioctadecanoyl-sn-glycerol 3-phosphate | cytosol | - | 645463.20.peg.2519 | -
1-octadecanoyl-sn-glycerol 3-phosphate O-acyltransferase (n-C18:0) | 1-octadecanoyl-sn-glycerol 3-phosphate + Octadecanoyl-ACP (n-C18:0ACP) → acyl carrier protein + 1,2-dioctadecanoyl-sn-glycerol 3-phosphate | cytosol | 2.3.1.51 | 645463.20.peg.1747 or 645463.20.peg.1851 | -
Lysophospholipase L1 (2-acylglycerophosphotidate, n-C18:0) | 1-octadecanoyl-sn-glycerol 3-phosphate + Water → Glycerol 3-phosphate + proton + octadecanoate (n-C18:0) | cytosol | - | 645463.20.peg.1583 or 645463.20.peg.1586 | -
glycerol-3-phosphate acyltransferase (C18:1) | Glycerol 3-phosphate + cis-octadec-11-enoyl-[acyl-carrier protein] (n-C18:1) → 1-octadec-11-enoyl-sn-glycerol 3-phosphate + acyl carrier protein | cytosol | 2.3.1.15 | 645463.20.peg.2714 and 645463.20.peg.1092 | -
1-octadec-7-enoyl-sn-glycerol 3-phosphate O-acyltransferase (n-C18:1) | 1-octadec-11-enoyl-sn-glycerol 3-phosphate + cis-octadec-11-enoyl-[acyl-carrier protein] (n-C18:1) → acyl carrier protein + 1,2-dioctadec-11-enoyl-sn-glycerol 3-phosphate | cytosol | 2.3.1.51 | 645463.20.peg.1747 or 645463.20.peg.1851 | -
CDP-diacylglycerol synthetase (n-C18:1) | CTP + proton + 1,2-dioctadec-11-enoyl-sn-glycerol 3-phosphate → CDP-1,2-dioctadec-11-enoylglycerol + Diphosphate | cytosol | 2.7.7.41 | 645463.20.peg.2212 | -
Phosphatidylglycerol synthase (n-C18:1) | CDP-1,2-dioctadec-11-enoylglycerol + Glycerol 3-phosphate → CMP + proton + Phosphatidylglycerophosphate (dioctadec-11-enoyl, n-C18:1) | cytosol | 2.7.8.5 | 645463.20.peg.1252 | -
phosphatidylglycerol phosphate phosphatase (n-C18:1) | Water + Phosphatidylglycerophosphate (dioctadec-11-enoyl, n-C18:1) → Phosphatidylglycerol (dioctadec-11-enoyl, n-C18:1) + hydrogenphosphate | cytosol | 3.1.3.27 | 645463.20.peg.2773 | -
Lysophospholipase L1 (2-acylglycerophosphotidate, n-C18:1) | 1-octadec-11-enoyl-sn-glycerol 3-phosphate + Water → Glycerol 3-phosphate + proton + octadecenoate (n-C18:1) | cytosol | - | 645463.20.peg.1583 or 645463.20.peg.1586 | -
anteisopentadecanoyl-glycerol-3-phosphate O-acyltransferase | fa4coa,Anteiso-C15:0 CoA Anteisopentadecanoyl-CoA + Glycerol 3-phosphate + proton → 1-anteisopentadecanoyl-sn-glycerol 3-phosphate (12-methyl-tetradecanoyl, anteiso-C15) + Coenzyme A | cytosol | - | 645463.20.peg.2714 and 645463.20.peg.1092 | -
anteisopentadecanoyl-1-acylglycerol-3-phosphate O-acyltransferase | 1-anteisopentadecanoyl-sn-glycerol 3-phosphate (12-methyl-tetradecanoyl, anteiso-C15) + fa4coa,Anteiso-C15:0 CoA Anteisopentadecanoyl-CoA → Coenzyme A + proton + 1,2-dianteisopentadecanoyl-sn-glycerol 3-phosphate (12-methyl-tetradecanoyl, anteiso-C15) | cytosol | - | 645463.20.peg.1747 or 645463.20.peg.1851 | -
anteisopentadecanoyl-phosphatidate cytidylyltransferase | CTP + proton + 1,2-dianteisopentadecanoyl-sn-glycerol 3-phosphate (12-methyl-tetradecanoyl, anteiso-C15) → CDP-1,2-dianteisopentadecanoylglycerol (12-methyl-tetradecanoyl, anteiso-C15) + Diphosphate | cytosol | - | 645463.20.peg.2212 | -
anteisopentadecanoyl-CDPdiacylglycerolsn-glycerol-3-phosphate 3-phosphatidyltransferase | CDP-1,2-dianteisopentadecanoylglycerol (12-methyl-tetradecanoyl, anteiso-C15) + Glycerol 3-phosphate → CMP + proton + Phosphatidylglycerophosphate (12-methyl-tetradecanoyl, anteiso-C15) | cytosol | - | 645463.20.peg.1252 | -
anteisopentadecanoyl-Phosphatidylglycerophosphate phosphohydrolase | Water + Phosphatidylglycerophosphate (12-methyl-tetradecanoyl, anteiso-C15) → Phosphatidylglycerol (12-methyl-tetradecanoyl, anteiso-C15) + hydrogenphosphate | cytosol | - | 645463.20.peg.2773 | -
anteisoheptadecanoyl-glycerol-3-phosphate O-acyltransferase | fa12coa,Anteiso-C17:0 CoA Anteisoheptadecanoyl-CoA + Glycerol 3-phosphate → 1-anteisoheptadecanoyl-sn-glycerol 3-phosphate (14-methyl-hexadecanoyl, anteiso-C17) + Coenzyme A | cytosol | - | 645463.20.peg.2714 and 645463.20.peg.1092 | -
anteisoheptadecanoyl-1-acylglycerol-3-phosphate O-acyltransferase | 1-anteisoheptadecanoyl-sn-glycerol 3-phosphate (14-methyl-hexadecanoyl, anteiso-C17) + fa12coa,Anteiso-C17:0 CoA Anteisoheptadecanoyl-CoA → Coenzyme A + 1,2-dianteisoheptadecanoyl-sn-glycerol 3-phosphate (14-methyl-hexadecanoyl, anteiso-C17) | cytosol | - | 645463.20.peg.1747 or 645463.20.peg.1851 | -
anteisoheptadecanoyl-phosphatidate cytidylyltransferase | CTP + proton + 1,2-dianteisoheptadecanoyl-sn-glycerol 3-phosphate (14-methyl-hexadecanoyl, anteiso-C17) → CDP-1,2-dianteisoheptadecanoylglycerol (14-methyl-hexadecanoyl, anteiso-C17) + Diphosphate | cytosol | - | 645463.20.peg.2212 | -
anteisoheptadecanoyl-CDPdiacylglycerolsn-glycerol-3-phosphate 3-phosphatidyltransferase | CDP-1,2-dianteisoheptadecanoylglycerol (14-methyl-hexadecanoyl, anteiso-C17) + Glycerol 3-phosphate → CMP + proton + Phosphatidylglycerophosphate (14-methyl-hexadecanoyl, anteiso-C17) | cytosol | - | 645463.20.peg.1252 | -
anteisoheptadecanoyl-Phosphatidylglycerophosphate phosphohydrolase | Water + Phosphatidylglycerophosphate (14-methyl-hexadecanoyl, anteiso-C17) → Phosphatidylglycerol (14-methyl-hexadecanoyl, anteiso-C17) + hydrogenphosphate | cytosol | - | 645463.20.peg.2773 | -
anteisoheptadecanoyl-CDPdiacylglycerol-serine O-phosphatidyltransferase | CDP-1,2-dianteisoheptadecanoylglycerol (14-methyl-hexadecanoyl, anteiso-C17) + L-serine → CMP + proton + Phosphatidylserine (14-methyl-hexadecanoyl, anteiso-C17) | cytosol | - | - | -
anteisoheptadecanoyl-phosphatidylserine decarboxylase | proton + Phosphatidylserine (14-methyl-hexadecanoyl, anteiso-C17) → carbon dioxide + Phosphatidylethanolamine (14-methyl-hexadecanoyl, anteiso-C17) | cytosol | - | - | -
anteisoheptadecanoyl-phosphatidic acid phosphatase | Water + 1,2-dianteisoheptadecanoyl-sn-glycerol 3-phosphate (14-methyl-hexadecanoyl, anteiso-C17) → 1,2-Dianteisoheptadecanoyl-sn-glycerol + hydrogenphosphate | cytosol | - | - | -

Subsystem: Glycerophospholipid metabolism